One subsystem of ecoli_k12 (kshitijtandon/fisabio-gapseq-workshop), a genome-scale metabolic model of an organism or community that the file does not name: 5 reactions and 5 genes.

1. UDP-3-O-[(3R)-3-hydroxymyristoyl]-N-acetylglucosamine amidohydrolase, EC 3.5.1.108
   H2O + UDP-3-O-(beta-hydroxymyristoyl)-N-acetylglucosamine <-> Acetate + UDP-3-O-(beta-hydroxymyristoyl)-D-glucosamine  (cytosol)
   Genes: NP_414638.1

2. (3R)-3-hydroxymyristoyl-[acyl-carrier protein]:UDP-3-O-[(3R)-3-hydroxymyristoyl]-alpha-D-glucosamine N-acetyltransferase, EC 2.3.1.191
   UDP-3-O-(beta-hydroxymyristoyl)-D-glucosamine + HMA -> H+ + UDP-2,3-bis(3-hydroxytetradecanoyl)glucosamine + ACP  (cytosol)
   Genes: NP_414721.1

3. UDP-2,3-bis[(3R)-3-hydroxymyristoyl]-alpha-D-glucosamine 2,3-bis[(3R)-3-hydroxymyristoyl]-beta-D-glucosaminyl 1-phosphate phosphohydrolase, EC 3.6.1.54
   H2O + UDP-2,3-bis(3-hydroxytetradecanoyl)glucosamine -> 2 H+ + UMP + Lipid X  (cytosol)
   Genes: NP_415057.1

4. UDP-2,3-bis(3-hydroxytetradecanoyl)glucosamine:2,3-bis-(3-hydroxytetradecanoyl)-alpha-D-glucosaminyl-1-phosphate 2,3-bis(3-hydroxytetradecanoyl)-glucosaminyltransferase, EC 2.4.1.182
   UDP-2,3-bis(3-hydroxytetradecanoyl)glucosamine + Lipid X <-> UDP + Lipid A disaccharide  (cytosol)
   Genes: NP_414724.1

5. ATP:2,3,2',3'-tetrakis(3-hydroxytetradecanoyl)-D-glucosaminyl-beta-D-1,6-glucosaminyl-alpha-phosphate 4-O'-phosphotransferase, EC 2.7.1.130
   ATP + Lipid A disaccharide -> H+ + ADP + Lipid IV(A)  (cytosol)
   Genes: NP_415435.1

Subsystem: lipid IVA biosynthesis (2,3-diamino-2,3-dideoxy-D-glucopyranose-containing)